One subsystem of AGORA2 Blautia nov ERR2230136, a genome-scale metabolic model of Blautia nov ERR2230136, version 2.01: 9 reactions and 11 genes.

1. 3,4-Dihydroxy-2-butanone-4-phosphate synthase, EC 4.1.99.12
   D-ribulose 5-phosphate(2-) => 3,4-dihydroxy-2-butanone 4-phosphate + Formate + H+  (cytosol)
   Genes: ERR2230136.contigs.RAST.CDS.1567 and ERR2230136.contigs.RAST.CDS.1567

2. riboflavin synthase, EC 2.5.1.9
   4-(1-D-Ribitylamino)-5-aminouracil + 3,4-dihydroxy-2-butanone 4-phosphate => 6,7-Dimethyl-8-(1-D-ribityl)lumazine + 2 H2O + phosphate  (cytosol)
   Genes: ERR2230136.contigs.RAST.CDS.1568

3. riboflavin synthase, EC 2.5.1.9
   2 6,7-Dimethyl-8-(1-D-ribityl)lumazine => 4-(1-D-Ribitylamino)-5-aminouracil + Riboflavin  (cytosol)
   Genes: ERR2230136.contigs.RAST.CDS.1566

4. Riboflavin Kinase, EC 2.7.1.26
   ATP + Riboflavin => ADP + FMN + H+  (cytosol)
   Genes: ERR2230136.contigs.RAST.CDS.1531 and ERR2230136.contigs.RAST.CDS.1531

5. FMN Adenylyltransferase, EC 2.7.7.2
   ATP + FMN + H+ => FAD + Diphosphate  (cytosol)
   Genes: ERR2230136.contigs.RAST.CDS.1531 and ERR2230136.contigs.RAST.CDS.1531

6. GTP cyclohydrolase II, EC 3.5.4.25
   GTP + 3 H2O => 2,5-Diamino-6-hydroxy-4-(5-phosphoribosylamino)-pyrimidine + Formate + 2 H+ + Diphosphate  (cytosol)
   Genes: ERR2230136.contigs.RAST.CDS.1567

7. diaminohydroxyphosphoribosylaminopyrimidine deaminase, EC 3.5.4.26
   2,5-Diamino-6-hydroxy-4-(5-phosphoribosylamino)-pyrimidine + H2O + H+ => 5-Amino-6-(5-phosphoribosylamino)uracil + Ammonium  (cytosol)
   Genes: ERR2230136.contigs.RAST.CDS.1565 and ERR2230136.contigs.RAST.CDS.1565

8. 5-amino-6-(5-phosphoribosylamino)uracil reductase, EC 1.1.1.193
   5-Amino-6-(5-phosphoribosylamino)uracil + H+ + NADPH => 5-Amino-6-(5-phosphoribitylamino)uracil + NADP+  (cytosol)
   Genes: ERR2230136.contigs.RAST.CDS.1565

9. GTP diphosphokinase, EC 2.7.6.5
   ATP + GTP => AMP + Guanosine 3-diphosphate 5-triphosphate + H+  (cytosol)
   Genes: ERR2230136.contigs.RAST.CDS.2636 or (ERR2230136.contigs.RAST.CDS.3086 or ERR2230136.contigs.RAST.CDS.405 or ERR2230136.contigs.RAST.CDS.660 or ERR2230136.contigs.RAST.CDS.2912 or ERR2230136.contigs.RAST.CDS.859)

Subsystem: Vitamin B2 metabolism